1912855.5 (emmamglass/ProbioticsAndWomensHealth): Lipopolysaccharide biosynthesis
Organism: Faecalimonas umbilicata
3 reactions and 3 genes.
The model file names no subsystems; reactions are grouped by the subsystem or pathway that their identifiers have in BiGG, VMH, KEGG or MetaCyc, so a group may be only a fragment of its pathway.
Gene identifiers with a prefix, such as btrh:F543_17070, appear to be sequence matches in KEGG and can belong to other species.

reaction | equation | compartment | EC | gene rule | PMID
Endotoxin Synthesis (myristoyl transferase) | kdo2-lipid a + ACP <=> Lauroyl-KDO2-lipid IV(A) + Myristoyl-ACP | cytosol | 2.3.1.- | btrh:F543_17070 | -
Udp-2,3-Bis(3-Hydroxytetradecanoyl)Glucosamine:2,3-Bis-(3-Hydroxytetradecanoyl)-Alpha-D-Glucosaminyl-1-Phosphate 2,3-Bis(3-Hydroxytetradecanoyl)-Glucosaminyltransferase | UDP-2,3-bis(3-hydroxytetradecanoyl)glucosamine + Lipid X <=> Lipid A disaccharide + UDP | cytosol | 2.4.1.182 | bacc:BRDCF_p905 | -
3-Deoxy-Manno-Octulosonate-8-Phosphatase | 3-Deoxy-D-manno-octulosonate8-phosphate + H2O => KDO + Phosphate | cytosol | 3.1.3.45 | era:ERE_05920 | -